Cyanoamino acid metabolism - Mycobacterium tuberculosis Haarlem/NITR202
KEGG pathway mtuh00460
Organism: Mycobacterium tuberculosis Haarlem/NITR202 (Prokaryotes > Bacteria > Actinomycetota > Mycobacterium)
Derived from the reference map by orthology, which does not show that the pathway is active here.
Class: Metabolism > Metabolism of other amino acids

## Reactions
* L-Asparagine => L-Aspartate. L-Asparagine + H2O <=> L-Aspartate + Ammonia (R00485, EC 3.5.1.1). Catalysed by L-asparaginase: I917_10890.
* Dhurrin => (S)-4-Hydroxymandelonitrile. Dhurrin + H2O <=> (S)-4-Hydroxymandelonitrile + beta-D-Glucose (R10035, EC 3.2.1.21). Catalysed by beta-glucosidase: I917_01335.
* Glycine <=> L-Serine. 5,10-Methylenetetrahydrofolate + Glycine + H2O <=> Tetrahydrofolate + L-Serine (R00945, EC 2.1.2.1). Catalysed by glycine hydroxymethyltransferase: glyA (I917_07770).
* Prunasin => Mandelonitrile. Prunasin + H2O <=> Mandelonitrile + D-Glucose (R02558, EC 3.2.1.21). Catalysed by beta-glucosidase: I917_01335.
* Amygdalin => Prunasin. Prunasin + D-Glucose <=> Amygdalin + H2O (R02985, EC 3.2.1.21). Catalysed by beta-glucosidase: I917_01335.
* Lotaustralin => (2R)-2-Hydroxy-2-methylbutanenitrile. Lotaustralin + H2O <=> (2R)-2-Hydroxy-2-methylbutanenitrile + beta-D-Glucose (R10039, EC 3.2.1.21). Catalysed by beta-glucosidase: I917_01335.
* Linamarin => Acetone cyanohydrin. Linamarin + H2O <=> Acetone cyanohydrin + beta-D-Glucose (R10040, EC 3.2.1.21). Catalysed by beta-glucosidase: I917_01335.
